modelPP_Amylase (edkerk/pcSecYeastSpecies): Reactions with no subsystem (part 95 of 129)
Organism: Komagataella phaffii GS115
18092 reactions and 849 genes.

15583. r_PAS_chr2-1_0652_peptide_translation
   3546 H2O + 1773 ATP + 1773 GTP + 29 L-Tyrosyl-tRNA(Tyr) + 54 L-Alanyl-tRNA(Ala) + 28 L-Arginyl-tRNA(Arg) + 49 L-Asparaginyl-tRNA(Asn) + 8 L-Cysteinyl-tRNA(Cys) + 31 L-Glutaminyl-tRNA(Gln) + 38 Glycyl-tRNA(Gly) + 13 L-Histidyl-tRNA(His) + 55 L-Isoleucyl-tRNA(Ile) + 95 L-Leucyl-tRNA(Leu) + 58 L-Lysine-tRNA (Lys) + 12 L-Methionyl-tRNA (Met) + 48 L-Phenylalanyl-tRNA(Phe) + 30 L-Prolyl-tRNA(Pro) + 74 L-Seryl-tRNA(Ser) + 64 L-Threonyl-tRNA(Thr) + 16 L-Tryptophanyl-tRNA(Trp) + 73 L-Valyl-tRNA(Val) + 58 L-Aspartyl-tRNA(Asp) + 53 L-Glutamyl-tRNA(Glu) -> 3546 H+ + 3546 Phosphate + 1773 ADP + 1773 GDP + 29 tRNA(Tyr) + 54 tRNA(Ala) + 28 tRNA(Arg) + 49 tRNA(Asn) + 8 tRNA(Cys) + 31 tRNA(Gln) + 38 tRNA(Gly) + 13 tRNA(His) + 55 tRNA(Ile) + 95 tRNA(Leu) + 58 tRNA(Lys) + 12 tRNA(Met) + 48 tRNA(Phe) + 30 tRNA(Pro) + 74 tRNA(Ser) + 64 tRNA(Thr) + 16 tRNA(Trp) + 73 tRNA(Val) + 58 tRNA(Asp) + 53 tRNA (Glu) + PAS_chr2-1_0652_peptide  (cytoplasm)

15584. r_PAS_chr2-1_0657_peptide_translation
   1882 H2O + 941 ATP + 941 GTP + 14 L-Tyrosyl-tRNA(Tyr) + 41 L-Alanyl-tRNA(Ala) + 15 L-Arginyl-tRNA(Arg) + 28 L-Asparaginyl-tRNA(Asn) + 3 L-Cysteinyl-tRNA(Cys) + 18 L-Glutaminyl-tRNA(Gln) + 33 Glycyl-tRNA(Gly) + 11 L-Histidyl-tRNA(His) + 36 L-Isoleucyl-tRNA(Ile) + 49 L-Leucyl-tRNA(Leu) + 28 L-Lysine-tRNA (Lys) + 9 L-Methionyl-tRNA (Met) + 13 L-Phenylalanyl-tRNA(Phe) + 18 L-Prolyl-tRNA(Pro) + 39 L-Seryl-tRNA(Ser) + 26 L-Threonyl-tRNA(Thr) + 3 L-Tryptophanyl-tRNA(Trp) + 35 L-Valyl-tRNA(Val) + 21 L-Aspartyl-tRNA(Asp) + 30 L-Glutamyl-tRNA(Glu) -> 1882 H+ + 1882 Phosphate + 941 ADP + 941 GDP + 14 tRNA(Tyr) + 41 tRNA(Ala) + 15 tRNA(Arg) + 28 tRNA(Asn) + 3 tRNA(Cys) + 18 tRNA(Gln) + 33 tRNA(Gly) + 11 tRNA(His) + 36 tRNA(Ile) + 49 tRNA(Leu) + 28 tRNA(Lys) + 9 tRNA(Met) + 13 tRNA(Phe) + 18 tRNA(Pro) + 39 tRNA(Ser) + 26 tRNA(Thr) + 3 tRNA(Trp) + 35 tRNA(Val) + 21 tRNA(Asp) + 30 tRNA (Glu) + PAS_chr2-1_0657_peptide  (cytoplasm)

15585. r_PAS_chr2-1_0659_peptide_translation
   2306 H2O + 1153 ATP + 1153 GTP + 30 L-Tyrosyl-tRNA(Tyr) + 49 L-Alanyl-tRNA(Ala) + 22 L-Arginyl-tRNA(Arg) + 21 L-Asparaginyl-tRNA(Asn) + 9 L-Cysteinyl-tRNA(Cys) + 6 L-Glutaminyl-tRNA(Gln) + 48 Glycyl-tRNA(Gly) + 8 L-Histidyl-tRNA(His) + 61 L-Isoleucyl-tRNA(Ile) + 54 L-Leucyl-tRNA(Leu) + 23 L-Lysine-tRNA (Lys) + 11 L-Methionyl-tRNA (Met) + 42 L-Phenylalanyl-tRNA(Phe) + 22 L-Prolyl-tRNA(Pro) + 44 L-Seryl-tRNA(Ser) + 35 L-Threonyl-tRNA(Thr) + 13 L-Tryptophanyl-tRNA(Trp) + 38 L-Valyl-tRNA(Val) + 13 L-Aspartyl-tRNA(Asp) + 27 L-Glutamyl-tRNA(Glu) -> 2306 H+ + 2306 Phosphate + 1153 ADP + 1153 GDP + 30 tRNA(Tyr) + 49 tRNA(Ala) + 22 tRNA(Arg) + 21 tRNA(Asn) + 9 tRNA(Cys) + 6 tRNA(Gln) + 48 tRNA(Gly) + 8 tRNA(His) + 61 tRNA(Ile) + 54 tRNA(Leu) + 23 tRNA(Lys) + 11 tRNA(Met) + 42 tRNA(Phe) + 22 tRNA(Pro) + 44 tRNA(Ser) + 35 tRNA(Thr) + 13 tRNA(Trp) + 38 tRNA(Val) + 13 tRNA(Asp) + 27 tRNA (Glu) + PAS_chr2-1_0659_peptide  (cytoplasm)

15586. r_PAS_chr2-1_0660_peptide_translation
   2306 H2O + 1153 ATP + 1153 GTP + 18 L-Tyrosyl-tRNA(Tyr) + 56 L-Alanyl-tRNA(Ala) + 25 L-Arginyl-tRNA(Arg) + 26 L-Asparaginyl-tRNA(Asn) + 3 L-Cysteinyl-tRNA(Cys) + 17 L-Glutaminyl-tRNA(Gln) + 35 Glycyl-tRNA(Gly) + 13 L-Histidyl-tRNA(His) + 35 L-Isoleucyl-tRNA(Ile) + 54 L-Leucyl-tRNA(Leu) + 45 L-Lysine-tRNA (Lys) + 6 L-Methionyl-tRNA (Met) + 23 L-Phenylalanyl-tRNA(Phe) + 26 L-Prolyl-tRNA(Pro) + 48 L-Seryl-tRNA(Ser) + 28 L-Threonyl-tRNA(Thr) + 5 L-Tryptophanyl-tRNA(Trp) + 41 L-Valyl-tRNA(Val) + 34 L-Aspartyl-tRNA(Asp) + 38 L-Glutamyl-tRNA(Glu) -> 2306 H+ + 2306 Phosphate + 1153 ADP + 1153 GDP + 18 tRNA(Tyr) + 56 tRNA(Ala) + 25 tRNA(Arg) + 26 tRNA(Asn) + 3 tRNA(Cys) + 17 tRNA(Gln) + 35 tRNA(Gly) + 13 tRNA(His) + 35 tRNA(Ile) + 54 tRNA(Leu) + 45 tRNA(Lys) + 6 tRNA(Met) + 23 tRNA(Phe) + 26 tRNA(Pro) + 48 tRNA(Ser) + 28 tRNA(Thr) + 5 tRNA(Trp) + 41 tRNA(Val) + 34 tRNA(Asp) + 38 tRNA (Glu) + PAS_chr2-1_0660_peptide  (cytoplasm)

15587. r_PAS_chr2-1_0661_peptide_translation
   7518 H2O + 3759 ATP + 3759 GTP + 100 L-Tyrosyl-tRNA(Tyr) + 142 L-Alanyl-tRNA(Ala) + 114 L-Arginyl-tRNA(Arg) + 86 L-Asparaginyl-tRNA(Asn) + 29 L-Cysteinyl-tRNA(Cys) + 78 L-Glutaminyl-tRNA(Gln) + 119 Glycyl-tRNA(Gly) + 41 L-Histidyl-tRNA(His) + 121 L-Isoleucyl-tRNA(Ile) + 179 L-Leucyl-tRNA(Leu) + 72 L-Lysine-tRNA (Lys) + 52 L-Methionyl-tRNA (Met) + 116 L-Phenylalanyl-tRNA(Phe) + 84 L-Prolyl-tRNA(Pro) + 120 L-Seryl-tRNA(Ser) + 94 L-Threonyl-tRNA(Thr) + 40 L-Tryptophanyl-tRNA(Trp) + 107 L-Valyl-tRNA(Val) + 87 L-Aspartyl-tRNA(Asp) + 98 L-Glutamyl-tRNA(Glu) -> 7518 H+ + 7518 Phosphate + 3759 ADP + 3759 GDP + 100 tRNA(Tyr) + 142 tRNA(Ala) + 114 tRNA(Arg) + 86 tRNA(Asn) + 29 tRNA(Cys) + 78 tRNA(Gln) + 119 tRNA(Gly) + 41 tRNA(His) + 121 tRNA(Ile) + 179 tRNA(Leu) + 72 tRNA(Lys) + 52 tRNA(Met) + 116 tRNA(Phe) + 84 tRNA(Pro) + 120 tRNA(Ser) + 94 tRNA(Thr) + 40 tRNA(Trp) + 107 tRNA(Val) + 87 tRNA(Asp) + 98 tRNA (Glu) + PAS_chr2-1_0661_peptide  (cytoplasm)

15588. r_PAS_chr2-1_0667_peptide_translation
   2718 H2O + 1359 ATP + 1359 GTP + 31 L-Tyrosyl-tRNA(Tyr) + 34 L-Alanyl-tRNA(Ala) + 39 L-Arginyl-tRNA(Arg) + 32 L-Asparaginyl-tRNA(Asn) + 11 L-Cysteinyl-tRNA(Cys) + 22 L-Glutaminyl-tRNA(Gln) + 42 Glycyl-tRNA(Gly) + 17 L-Histidyl-tRNA(His) + 37 L-Isoleucyl-tRNA(Ile) + 73 L-Leucyl-tRNA(Leu) + 33 L-Lysine-tRNA (Lys) + 10 L-Methionyl-tRNA (Met) + 31 L-Phenylalanyl-tRNA(Phe) + 26 L-Prolyl-tRNA(Pro) + 54 L-Seryl-tRNA(Ser) + 39 L-Threonyl-tRNA(Thr) + 13 L-Tryptophanyl-tRNA(Trp) + 39 L-Valyl-tRNA(Val) + 50 L-Aspartyl-tRNA(Asp) + 46 L-Glutamyl-tRNA(Glu) -> 2718 H+ + 2718 Phosphate + 1359 ADP + 1359 GDP + 31 tRNA(Tyr) + 34 tRNA(Ala) + 39 tRNA(Arg) + 32 tRNA(Asn) + 11 tRNA(Cys) + 22 tRNA(Gln) + 42 tRNA(Gly) + 17 tRNA(His) + 37 tRNA(Ile) + 73 tRNA(Leu) + 33 tRNA(Lys) + 10 tRNA(Met) + 31 tRNA(Phe) + 26 tRNA(Pro) + 54 tRNA(Ser) + 39 tRNA(Thr) + 13 tRNA(Trp) + 39 tRNA(Val) + 50 tRNA(Asp) + 46 tRNA (Glu) + PAS_chr2-1_0667_peptide  (cytoplasm)

15589. r_PAS_chr2-1_0668_peptide_translation
   3226 H2O + 1613 ATP + 1613 GTP + 31 L-Tyrosyl-tRNA(Tyr) + 31 L-Alanyl-tRNA(Ala) + 46 L-Arginyl-tRNA(Arg) + 50 L-Asparaginyl-tRNA(Asn) + 16 L-Glutaminyl-tRNA(Gln) + 22 Glycyl-tRNA(Gly) + 19 L-Histidyl-tRNA(His) + 44 L-Isoleucyl-tRNA(Ile) + 91 L-Leucyl-tRNA(Leu) + 65 L-Lysine-tRNA (Lys) + 11 L-Methionyl-tRNA (Met) + 46 L-Phenylalanyl-tRNA(Phe) + 36 L-Prolyl-tRNA(Pro) + 66 L-Seryl-tRNA(Ser) + 42 L-Threonyl-tRNA(Thr) + 12 L-Tryptophanyl-tRNA(Trp) + 49 L-Valyl-tRNA(Val) + 69 L-Aspartyl-tRNA(Asp) + 60 L-Glutamyl-tRNA(Glu) -> 3226 H+ + 3226 Phosphate + 1613 ADP + 1613 GDP + 31 tRNA(Tyr) + 31 tRNA(Ala) + 46 tRNA(Arg) + 50 tRNA(Asn) + 16 tRNA(Gln) + 22 tRNA(Gly) + 19 tRNA(His) + 44 tRNA(Ile) + 91 tRNA(Leu) + 65 tRNA(Lys) + 11 tRNA(Met) + 46 tRNA(Phe) + 36 tRNA(Pro) + 66 tRNA(Ser) + 42 tRNA(Thr) + 12 tRNA(Trp) + 49 tRNA(Val) + 69 tRNA(Asp) + 60 tRNA (Glu) + PAS_chr2-1_0668_peptide  (cytoplasm)

15590. r_PAS_chr2-1_0673_peptide_translation
   1850 H2O + 925 ATP + 925 GTP + 21 L-Tyrosyl-tRNA(Tyr) + 17 L-Alanyl-tRNA(Ala) + 30 L-Arginyl-tRNA(Arg) + 23 L-Asparaginyl-tRNA(Asn) + 5 L-Cysteinyl-tRNA(Cys) + 19 L-Glutaminyl-tRNA(Gln) + 25 Glycyl-tRNA(Gly) + 16 L-Histidyl-tRNA(His) + 33 L-Isoleucyl-tRNA(Ile) + 40 L-Leucyl-tRNA(Leu) + 29 L-Lysine-tRNA (Lys) + 13 L-Methionyl-tRNA (Met) + 22 L-Phenylalanyl-tRNA(Phe) + 21 L-Prolyl-tRNA(Pro) + 39 L-Seryl-tRNA(Ser) + 21 L-Threonyl-tRNA(Thr) + 7 L-Tryptophanyl-tRNA(Trp) + 23 L-Valyl-tRNA(Val) + 29 L-Aspartyl-tRNA(Asp) + 29 L-Glutamyl-tRNA(Glu) -> 1850 H+ + 1850 Phosphate + 925 ADP + 925 GDP + 21 tRNA(Tyr) + 17 tRNA(Ala) + 30 tRNA(Arg) + 23 tRNA(Asn) + 5 tRNA(Cys) + 19 tRNA(Gln) + 25 tRNA(Gly) + 16 tRNA(His) + 33 tRNA(Ile) + 40 tRNA(Leu) + 29 tRNA(Lys) + 13 tRNA(Met) + 22 tRNA(Phe) + 21 tRNA(Pro) + 39 tRNA(Ser) + 21 tRNA(Thr) + 7 tRNA(Trp) + 23 tRNA(Val) + 29 tRNA(Asp) + 29 tRNA (Glu) + PAS_chr2-1_0673_peptide  (cytoplasm)

15591. r_PAS_chr2-1_0679_peptide_translation
   2826 H2O + 1413 ATP + 1413 GTP + 21 L-Tyrosyl-tRNA(Tyr) + 72 L-Alanyl-tRNA(Ala) + 29 L-Arginyl-tRNA(Arg) + 24 L-Asparaginyl-tRNA(Asn) + 8 L-Cysteinyl-tRNA(Cys) + 29 L-Glutaminyl-tRNA(Gln) + 66 Glycyl-tRNA(Gly) + 15 L-Histidyl-tRNA(His) + 48 L-Isoleucyl-tRNA(Ile) + 53 L-Leucyl-tRNA(Leu) + 39 L-Lysine-tRNA (Lys) + 12 L-Methionyl-tRNA (Met) + 28 L-Phenylalanyl-tRNA(Phe) + 32 L-Prolyl-tRNA(Pro) + 46 L-Seryl-tRNA(Ser) + 46 L-Threonyl-tRNA(Thr) + 5 L-Tryptophanyl-tRNA(Trp) + 51 L-Valyl-tRNA(Val) + 40 L-Aspartyl-tRNA(Asp) + 42 L-Glutamyl-tRNA(Glu) -> 2826 H+ + 2826 Phosphate + 1413 ADP + 1413 GDP + 21 tRNA(Tyr) + 72 tRNA(Ala) + 29 tRNA(Arg) + 24 tRNA(Asn) + 8 tRNA(Cys) + 29 tRNA(Gln) + 66 tRNA(Gly) + 15 tRNA(His) + 48 tRNA(Ile) + 53 tRNA(Leu) + 39 tRNA(Lys) + 12 tRNA(Met) + 28 tRNA(Phe) + 32 tRNA(Pro) + 46 tRNA(Ser) + 46 tRNA(Thr) + 5 tRNA(Trp) + 51 tRNA(Val) + 40 tRNA(Asp) + 42 tRNA (Glu) + PAS_chr2-1_0679_peptide  (cytoplasm)

15592. r_PAS_chr2-1_0681_peptide_translation
   826 H2O + 413 ATP + 413 GTP + 7 L-Tyrosyl-tRNA(Tyr) + 15 L-Alanyl-tRNA(Ala) + 9 L-Arginyl-tRNA(Arg) + 7 L-Asparaginyl-tRNA(Asn) + L-Cysteinyl-tRNA(Cys) + 9 L-Glutaminyl-tRNA(Gln) + 16 Glycyl-tRNA(Gly) + 6 L-Histidyl-tRNA(His) + 21 L-Isoleucyl-tRNA(Ile) + 15 L-Leucyl-tRNA(Leu) + 17 L-Lysine-tRNA (Lys) + 5 L-Methionyl-tRNA (Met) + 9 L-Phenylalanyl-tRNA(Phe) + 7 L-Prolyl-tRNA(Pro) + 8 L-Seryl-tRNA(Ser) + 6 L-Threonyl-tRNA(Thr) + 3 L-Tryptophanyl-tRNA(Trp) + 12 L-Valyl-tRNA(Val) + 16 L-Aspartyl-tRNA(Asp) + 17 L-Glutamyl-tRNA(Glu) -> 826 H+ + 826 Phosphate + 413 ADP + 413 GDP + 7 tRNA(Tyr) + 15 tRNA(Ala) + 9 tRNA(Arg) + 7 tRNA(Asn) + tRNA(Cys) + 9 tRNA(Gln) + 16 tRNA(Gly) + 6 tRNA(His) + 21 tRNA(Ile) + 15 tRNA(Leu) + 17 tRNA(Lys) + 5 tRNA(Met) + 9 tRNA(Phe) + 7 tRNA(Pro) + 8 tRNA(Ser) + 6 tRNA(Thr) + 3 tRNA(Trp) + 12 tRNA(Val) + 16 tRNA(Asp) + 17 tRNA (Glu) + PAS_chr2-1_0681_peptide  (cytoplasm)

15593. r_PAS_chr2-1_0684_peptide_translation
   1566 H2O + 783 ATP + 783 GTP + 12 L-Tyrosyl-tRNA(Tyr) + 17 L-Alanyl-tRNA(Ala) + 17 L-Arginyl-tRNA(Arg) + 27 L-Asparaginyl-tRNA(Asn) + 11 L-Cysteinyl-tRNA(Cys) + 15 L-Glutaminyl-tRNA(Gln) + 23 Glycyl-tRNA(Gly) + 2 L-Histidyl-tRNA(His) + 35 L-Isoleucyl-tRNA(Ile) + 50 L-Leucyl-tRNA(Leu) + 22 L-Lysine-tRNA (Lys) + 6 L-Methionyl-tRNA (Met) + 11 L-Phenylalanyl-tRNA(Phe) + 21 L-Prolyl-tRNA(Pro) + 28 L-Seryl-tRNA(Ser) + 24 L-Threonyl-tRNA(Thr) + L-Tryptophanyl-tRNA(Trp) + 22 L-Valyl-tRNA(Val) + 20 L-Aspartyl-tRNA(Asp) + 27 L-Glutamyl-tRNA(Glu) -> 1566 H+ + 1566 Phosphate + 783 ADP + 783 GDP + 12 tRNA(Tyr) + 17 tRNA(Ala) + 17 tRNA(Arg) + 27 tRNA(Asn) + 11 tRNA(Cys) + 15 tRNA(Gln) + 23 tRNA(Gly) + 2 tRNA(His) + 35 tRNA(Ile) + 50 tRNA(Leu) + 22 tRNA(Lys) + 6 tRNA(Met) + 11 tRNA(Phe) + 21 tRNA(Pro) + 28 tRNA(Ser) + 24 tRNA(Thr) + tRNA(Trp) + 22 tRNA(Val) + 20 tRNA(Asp) + 27 tRNA (Glu) + PAS_chr2-1_0684_peptide  (cytoplasm)

15594. r_PAS_chr2-1_0687_peptide_translation
   638 H2O + 319 ATP + 319 GTP + 4 L-Tyrosyl-tRNA(Tyr) + 18 L-Alanyl-tRNA(Ala) + 2 L-Arginyl-tRNA(Arg) + 4 L-Asparaginyl-tRNA(Asn) + 4 L-Cysteinyl-tRNA(Cys) + 2 L-Glutaminyl-tRNA(Gln) + 24 Glycyl-tRNA(Gly) + 2 L-Histidyl-tRNA(His) + 16 L-Isoleucyl-tRNA(Ile) + 19 L-Leucyl-tRNA(Leu) + 4 L-Lysine-tRNA (Lys) + 8 L-Methionyl-tRNA (Met) + 11 L-Phenylalanyl-tRNA(Phe) + 6 L-Prolyl-tRNA(Pro) + 10 L-Seryl-tRNA(Ser) + 5 L-Threonyl-tRNA(Thr) + 13 L-Valyl-tRNA(Val) + 3 L-Aspartyl-tRNA(Asp) + 4 L-Glutamyl-tRNA(Glu) -> 638 H+ + 638 Phosphate + 319 ADP + 319 GDP + 4 tRNA(Tyr) + 18 tRNA(Ala) + 2 tRNA(Arg) + 4 tRNA(Asn) + 4 tRNA(Cys) + 2 tRNA(Gln) + 24 tRNA(Gly) + 2 tRNA(His) + 16 tRNA(Ile) + 19 tRNA(Leu) + 4 tRNA(Lys) + 8 tRNA(Met) + 11 tRNA(Phe) + 6 tRNA(Pro) + 10 tRNA(Ser) + 5 tRNA(Thr) + 13 tRNA(Val) + 3 tRNA(Asp) + 4 tRNA (Glu) + PAS_chr2-1_0687_peptide  (cytoplasm)

15595. r_PAS_chr2-1_0692_peptide_translation
   1298 H2O + 649 ATP + 649 GTP + 14 L-Tyrosyl-tRNA(Tyr) + 20 L-Alanyl-tRNA(Ala) + 7 L-Arginyl-tRNA(Arg) + 9 L-Asparaginyl-tRNA(Asn) + 6 L-Cysteinyl-tRNA(Cys) + 16 L-Glutaminyl-tRNA(Gln) + 20 Glycyl-tRNA(Gly) + 2 L-Histidyl-tRNA(His) + 29 L-Isoleucyl-tRNA(Ile) + 49 L-Leucyl-tRNA(Leu) + 19 L-Lysine-tRNA (Lys) + 10 L-Methionyl-tRNA (Met) + 20 L-Phenylalanyl-tRNA(Phe) + 12 L-Prolyl-tRNA(Pro) + 38 L-Seryl-tRNA(Ser) + 14 L-Threonyl-tRNA(Thr) + 3 L-Tryptophanyl-tRNA(Trp) + 24 L-Valyl-tRNA(Val) + 7 L-Aspartyl-tRNA(Asp) + 5 L-Glutamyl-tRNA(Glu) -> 1298 H+ + 1298 Phosphate + 649 ADP + 649 GDP + 14 tRNA(Tyr) + 20 tRNA(Ala) + 7 tRNA(Arg) + 9 tRNA(Asn) + 6 tRNA(Cys) + 16 tRNA(Gln) + 20 tRNA(Gly) + 2 tRNA(His) + 29 tRNA(Ile) + 49 tRNA(Leu) + 19 tRNA(Lys) + 10 tRNA(Met) + 20 tRNA(Phe) + 12 tRNA(Pro) + 38 tRNA(Ser) + 14 tRNA(Thr) + 3 tRNA(Trp) + 24 tRNA(Val) + 7 tRNA(Asp) + 5 tRNA (Glu) + PAS_chr2-1_0692_peptide  (cytoplasm)

15596. r_PAS_chr2-1_0694_peptide_translation
   2938 H2O + 1469 ATP + 1469 GTP + 16 L-Tyrosyl-tRNA(Tyr) + 27 L-Alanyl-tRNA(Ala) + 33 L-Arginyl-tRNA(Arg) + 39 L-Asparaginyl-tRNA(Asn) + 6 L-Cysteinyl-tRNA(Cys) + 23 L-Glutaminyl-tRNA(Gln) + 24 Glycyl-tRNA(Gly) + 17 L-Histidyl-tRNA(His) + 61 L-Isoleucyl-tRNA(Ile) + 99 L-Leucyl-tRNA(Leu) + 44 L-Lysine-tRNA (Lys) + 14 L-Methionyl-tRNA (Met) + 25 L-Phenylalanyl-tRNA(Phe) + 31 L-Prolyl-tRNA(Pro) + 74 L-Seryl-tRNA(Ser) + 43 L-Threonyl-tRNA(Thr) + 3 L-Tryptophanyl-tRNA(Trp) + 51 L-Valyl-tRNA(Val) + 49 L-Aspartyl-tRNA(Asp) + 55 L-Glutamyl-tRNA(Glu) -> 2938 H+ + 2938 Phosphate + 1469 ADP + 1469 GDP + 16 tRNA(Tyr) + 27 tRNA(Ala) + 33 tRNA(Arg) + 39 tRNA(Asn) + 6 tRNA(Cys) + 23 tRNA(Gln) + 24 tRNA(Gly) + 17 tRNA(His) + 61 tRNA(Ile) + 99 tRNA(Leu) + 44 tRNA(Lys) + 14 tRNA(Met) + 25 tRNA(Phe) + 31 tRNA(Pro) + 74 tRNA(Ser) + 43 tRNA(Thr) + 3 tRNA(Trp) + 51 tRNA(Val) + 49 tRNA(Asp) + 55 tRNA (Glu) + PAS_chr2-1_0694_peptide  (cytoplasm)

15597. r_PAS_chr2-1_0695_peptide_translation
   918 H2O + 459 ATP + 459 GTP + 14 L-Tyrosyl-tRNA(Tyr) + 19 L-Alanyl-tRNA(Ala) + 6 L-Arginyl-tRNA(Arg) + 12 L-Asparaginyl-tRNA(Asn) + 4 L-Cysteinyl-tRNA(Cys) + 5 L-Glutaminyl-tRNA(Gln) + 10 Glycyl-tRNA(Gly) + 4 L-Histidyl-tRNA(His) + 14 L-Isoleucyl-tRNA(Ile) + 29 L-Leucyl-tRNA(Leu) + 13 L-Lysine-tRNA (Lys) + 8 L-Methionyl-tRNA (Met) + 16 L-Phenylalanyl-tRNA(Phe) + 6 L-Prolyl-tRNA(Pro) + 13 L-Seryl-tRNA(Ser) + 18 L-Threonyl-tRNA(Thr) + 2 L-Tryptophanyl-tRNA(Trp) + 19 L-Valyl-tRNA(Val) + 11 L-Aspartyl-tRNA(Asp) + 6 L-Glutamyl-tRNA(Glu) -> 918 H+ + 918 Phosphate + 459 ADP + 459 GDP + 14 tRNA(Tyr) + 19 tRNA(Ala) + 6 tRNA(Arg) + 12 tRNA(Asn) + 4 tRNA(Cys) + 5 tRNA(Gln) + 10 tRNA(Gly) + 4 tRNA(His) + 14 tRNA(Ile) + 29 tRNA(Leu) + 13 tRNA(Lys) + 8 tRNA(Met) + 16 tRNA(Phe) + 6 tRNA(Pro) + 13 tRNA(Ser) + 18 tRNA(Thr) + 2 tRNA(Trp) + 19 tRNA(Val) + 11 tRNA(Asp) + 6 tRNA (Glu) + PAS_chr2-1_0695_peptide  (cytoplasm)

15598. r_PAS_chr2-1_0697_peptide_translation
   5986 H2O + 2993 ATP + 2993 GTP + 61 L-Tyrosyl-tRNA(Tyr) + 62 L-Alanyl-tRNA(Ala) + 63 L-Arginyl-tRNA(Arg) + 88 L-Asparaginyl-tRNA(Asn) + 26 L-Cysteinyl-tRNA(Cys) + 76 L-Glutaminyl-tRNA(Gln) + 57 Glycyl-tRNA(Gly) + 31 L-Histidyl-tRNA(His) + 99 L-Isoleucyl-tRNA(Ile) + 155 L-Leucyl-tRNA(Leu) + 103 L-Lysine-tRNA (Lys) + 24 L-Methionyl-tRNA (Met) + 74 L-Phenylalanyl-tRNA(Phe) + 77 L-Prolyl-tRNA(Pro) + 132 L-Seryl-tRNA(Ser) + 76 L-Threonyl-tRNA(Thr) + 19 L-Tryptophanyl-tRNA(Trp) + 89 L-Valyl-tRNA(Val) + 76 L-Aspartyl-tRNA(Asp) + 108 L-Glutamyl-tRNA(Glu) -> 5986 H+ + 5986 Phosphate + 2993 ADP + 2993 GDP + 61 tRNA(Tyr) + 62 tRNA(Ala) + 63 tRNA(Arg) + 88 tRNA(Asn) + 26 tRNA(Cys) + 76 tRNA(Gln) + 57 tRNA(Gly) + 31 tRNA(His) + 99 tRNA(Ile) + 155 tRNA(Leu) + 103 tRNA(Lys) + 24 tRNA(Met) + 74 tRNA(Phe) + 77 tRNA(Pro) + 132 tRNA(Ser) + 76 tRNA(Thr) + 19 tRNA(Trp) + 89 tRNA(Val) + 76 tRNA(Asp) + 108 tRNA (Glu) + PAS_chr2-1_0697_peptide  (cytoplasm)

15599. r_PAS_chr2-1_0698_peptide_translation
   1250 H2O + 625 ATP + 625 GTP + 10 L-Tyrosyl-tRNA(Tyr) + 18 L-Alanyl-tRNA(Ala) + 11 L-Arginyl-tRNA(Arg) + 9 L-Asparaginyl-tRNA(Asn) + 2 L-Cysteinyl-tRNA(Cys) + 12 L-Glutaminyl-tRNA(Gln) + 21 Glycyl-tRNA(Gly) + 5 L-Histidyl-tRNA(His) + 21 L-Isoleucyl-tRNA(Ile) + 27 L-Leucyl-tRNA(Leu) + 21 L-Lysine-tRNA (Lys) + 6 L-Methionyl-tRNA (Met) + 19 L-Phenylalanyl-tRNA(Phe) + 19 L-Prolyl-tRNA(Pro) + 38 L-Seryl-tRNA(Ser) + 17 L-Threonyl-tRNA(Thr) + 4 L-Tryptophanyl-tRNA(Trp) + 18 L-Valyl-tRNA(Val) + 21 L-Aspartyl-tRNA(Asp) + 13 L-Glutamyl-tRNA(Glu) -> 1250 H+ + 1250 Phosphate + 625 ADP + 625 GDP + 10 tRNA(Tyr) + 18 tRNA(Ala) + 11 tRNA(Arg) + 9 tRNA(Asn) + 2 tRNA(Cys) + 12 tRNA(Gln) + 21 tRNA(Gly) + 5 tRNA(His) + 21 tRNA(Ile) + 27 tRNA(Leu) + 21 tRNA(Lys) + 6 tRNA(Met) + 19 tRNA(Phe) + 19 tRNA(Pro) + 38 tRNA(Ser) + 17 tRNA(Thr) + 4 tRNA(Trp) + 18 tRNA(Val) + 21 tRNA(Asp) + 13 tRNA (Glu) + PAS_chr2-1_0698_peptide  (cytoplasm)

15600. r_PAS_chr2-1_0710_peptide_translation
   3058 H2O + 1529 ATP + 1529 GTP + 15 L-Tyrosyl-tRNA(Tyr) + 57 L-Alanyl-tRNA(Ala) + 39 L-Arginyl-tRNA(Arg) + 33 L-Asparaginyl-tRNA(Asn) + 5 L-Cysteinyl-tRNA(Cys) + 22 L-Glutaminyl-tRNA(Gln) + 51 Glycyl-tRNA(Gly) + 11 L-Histidyl-tRNA(His) + 54 L-Isoleucyl-tRNA(Ile) + 88 L-Leucyl-tRNA(Leu) + 46 L-Lysine-tRNA (Lys) + 16 L-Methionyl-tRNA (Met) + 26 L-Phenylalanyl-tRNA(Phe) + 42 L-Prolyl-tRNA(Pro) + 62 L-Seryl-tRNA(Ser) + 43 L-Threonyl-tRNA(Thr) + L-Tryptophanyl-tRNA(Trp) + 47 L-Valyl-tRNA(Val) + 49 L-Aspartyl-tRNA(Asp) + 57 L-Glutamyl-tRNA(Glu) -> 3058 H+ + 3058 Phosphate + 1529 ADP + 1529 GDP + 15 tRNA(Tyr) + 57 tRNA(Ala) + 39 tRNA(Arg) + 33 tRNA(Asn) + 5 tRNA(Cys) + 22 tRNA(Gln) + 51 tRNA(Gly) + 11 tRNA(His) + 54 tRNA(Ile) + 88 tRNA(Leu) + 46 tRNA(Lys) + 16 tRNA(Met) + 26 tRNA(Phe) + 42 tRNA(Pro) + 62 tRNA(Ser) + 43 tRNA(Thr) + tRNA(Trp) + 47 tRNA(Val) + 49 tRNA(Asp) + 57 tRNA (Glu) + PAS_chr2-1_0710_peptide  (cytoplasm)

15601. r_PAS_chr2-1_0716_peptide_translation
   2246 H2O + 1123 ATP + 1123 GTP + 18 L-Tyrosyl-tRNA(Tyr) + 50 L-Alanyl-tRNA(Ala) + 24 L-Arginyl-tRNA(Arg) + 34 L-Asparaginyl-tRNA(Asn) + 10 L-Cysteinyl-tRNA(Cys) + 24 L-Glutaminyl-tRNA(Gln) + 37 Glycyl-tRNA(Gly) + 20 L-Histidyl-tRNA(His) + 38 L-Isoleucyl-tRNA(Ile) + 42 L-Leucyl-tRNA(Leu) + 35 L-Lysine-tRNA (Lys) + 15 L-Methionyl-tRNA (Met) + 17 L-Phenylalanyl-tRNA(Phe) + 28 L-Prolyl-tRNA(Pro) + 44 L-Seryl-tRNA(Ser) + 30 L-Threonyl-tRNA(Thr) + 4 L-Tryptophanyl-tRNA(Trp) + 37 L-Valyl-tRNA(Val) + 31 L-Aspartyl-tRNA(Asp) + 23 L-Glutamyl-tRNA(Glu) -> 2246 H+ + 2246 Phosphate + 1123 ADP + 1123 GDP + 18 tRNA(Tyr) + 50 tRNA(Ala) + 24 tRNA(Arg) + 34 tRNA(Asn) + 10 tRNA(Cys) + 24 tRNA(Gln) + 37 tRNA(Gly) + 20 tRNA(His) + 38 tRNA(Ile) + 42 tRNA(Leu) + 35 tRNA(Lys) + 15 tRNA(Met) + 17 tRNA(Phe) + 28 tRNA(Pro) + 44 tRNA(Ser) + 30 tRNA(Thr) + 4 tRNA(Trp) + 37 tRNA(Val) + 31 tRNA(Asp) + 23 tRNA (Glu) + PAS_chr2-1_0716_peptide  (cytoplasm)

15602. r_PAS_chr2-1_0727_peptide_translation
   1874 H2O + 937 ATP + 937 GTP + 19 L-Tyrosyl-tRNA(Tyr) + 26 L-Alanyl-tRNA(Ala) + 11 L-Arginyl-tRNA(Arg) + 17 L-Asparaginyl-tRNA(Asn) + 8 L-Cysteinyl-tRNA(Cys) + 8 L-Glutaminyl-tRNA(Gln) + 30 Glycyl-tRNA(Gly) + 9 L-Histidyl-tRNA(His) + 44 L-Isoleucyl-tRNA(Ile) + 72 L-Leucyl-tRNA(Leu) + 21 L-Lysine-tRNA (Lys) + 14 L-Methionyl-tRNA (Met) + 41 L-Phenylalanyl-tRNA(Phe) + 25 L-Prolyl-tRNA(Pro) + 35 L-Seryl-tRNA(Ser) + 17 L-Threonyl-tRNA(Thr) + 3 L-Tryptophanyl-tRNA(Trp) + 33 L-Valyl-tRNA(Val) + 18 L-Aspartyl-tRNA(Asp) + 17 L-Glutamyl-tRNA(Glu) -> 1874 H+ + 1874 Phosphate + 937 ADP + 937 GDP + 19 tRNA(Tyr) + 26 tRNA(Ala) + 11 tRNA(Arg) + 17 tRNA(Asn) + 8 tRNA(Cys) + 8 tRNA(Gln) + 30 tRNA(Gly) + 9 tRNA(His) + 44 tRNA(Ile) + 72 tRNA(Leu) + 21 tRNA(Lys) + 14 tRNA(Met) + 41 tRNA(Phe) + 25 tRNA(Pro) + 35 tRNA(Ser) + 17 tRNA(Thr) + 3 tRNA(Trp) + 33 tRNA(Val) + 18 tRNA(Asp) + 17 tRNA (Glu) + PAS_chr2-1_0727_peptide  (cytoplasm)

15603. r_PAS_chr2-1_0736_peptide_translation
   1394 H2O + 697 ATP + 697 GTP + 8 L-Tyrosyl-tRNA(Tyr) + 21 L-Alanyl-tRNA(Ala) + 27 L-Arginyl-tRNA(Arg) + 17 L-Asparaginyl-tRNA(Asn) + 6 L-Cysteinyl-tRNA(Cys) + 11 L-Glutaminyl-tRNA(Gln) + 22 Glycyl-tRNA(Gly) + 9 L-Histidyl-tRNA(His) + 30 L-Isoleucyl-tRNA(Ile) + 32 L-Leucyl-tRNA(Leu) + 21 L-Lysine-tRNA (Lys) + 8 L-Methionyl-tRNA (Met) + 8 L-Phenylalanyl-tRNA(Phe) + 18 L-Prolyl-tRNA(Pro) + 21 L-Seryl-tRNA(Ser) + 17 L-Threonyl-tRNA(Thr) + 2 L-Tryptophanyl-tRNA(Trp) + 15 L-Valyl-tRNA(Val) + 25 L-Aspartyl-tRNA(Asp) + 30 L-Glutamyl-tRNA(Glu) -> 1394 H+ + 1394 Phosphate + 697 ADP + 697 GDP + 8 tRNA(Tyr) + 21 tRNA(Ala) + 27 tRNA(Arg) + 17 tRNA(Asn) + 6 tRNA(Cys) + 11 tRNA(Gln) + 22 tRNA(Gly) + 9 tRNA(His) + 30 tRNA(Ile) + 32 tRNA(Leu) + 21 tRNA(Lys) + 8 tRNA(Met) + 8 tRNA(Phe) + 18 tRNA(Pro) + 21 tRNA(Ser) + 17 tRNA(Thr) + 2 tRNA(Trp) + 15 tRNA(Val) + 25 tRNA(Asp) + 30 tRNA (Glu) + PAS_chr2-1_0736_peptide  (cytoplasm)

15604. r_PAS_chr2-1_0739_peptide_translation
   4122 H2O + 2061 ATP + 2061 GTP + 35 L-Tyrosyl-tRNA(Tyr) + 48 L-Alanyl-tRNA(Ala) + 45 L-Arginyl-tRNA(Arg) + 68 L-Asparaginyl-tRNA(Asn) + 13 L-Cysteinyl-tRNA(Cys) + 37 L-Glutaminyl-tRNA(Gln) + 41 Glycyl-tRNA(Gly) + 25 L-Histidyl-tRNA(His) + 68 L-Isoleucyl-tRNA(Ile) + 98 L-Leucyl-tRNA(Leu) + 60 L-Lysine-tRNA (Lys) + 17 L-Methionyl-tRNA (Met) + 50 L-Phenylalanyl-tRNA(Phe) + 42 L-Prolyl-tRNA(Pro) + 119 L-Seryl-tRNA(Ser) + 52 L-Threonyl-tRNA(Thr) + 13 L-Tryptophanyl-tRNA(Trp) + 72 L-Valyl-tRNA(Val) + 62 L-Aspartyl-tRNA(Asp) + 65 L-Glutamyl-tRNA(Glu) -> 4122 H+ + 4122 Phosphate + 2061 ADP + 2061 GDP + 35 tRNA(Tyr) + 48 tRNA(Ala) + 45 tRNA(Arg) + 68 tRNA(Asn) + 13 tRNA(Cys) + 37 tRNA(Gln) + 41 tRNA(Gly) + 25 tRNA(His) + 68 tRNA(Ile) + 98 tRNA(Leu) + 60 tRNA(Lys) + 17 tRNA(Met) + 50 tRNA(Phe) + 42 tRNA(Pro) + 119 tRNA(Ser) + 52 tRNA(Thr) + 13 tRNA(Trp) + 72 tRNA(Val) + 62 tRNA(Asp) + 65 tRNA (Glu) + PAS_chr2-1_0739_peptide  (cytoplasm)

15605. r_PAS_chr2-1_0749_peptide_translation
   1354 H2O + 677 ATP + 677 GTP + 7 L-Tyrosyl-tRNA(Tyr) + 21 L-Alanyl-tRNA(Ala) + 18 L-Arginyl-tRNA(Arg) + 12 L-Asparaginyl-tRNA(Asn) + 2 L-Cysteinyl-tRNA(Cys) + 14 L-Glutaminyl-tRNA(Gln) + 28 Glycyl-tRNA(Gly) + 14 L-Histidyl-tRNA(His) + 23 L-Isoleucyl-tRNA(Ile) + 16 L-Leucyl-tRNA(Leu) + 22 L-Lysine-tRNA (Lys) + 4 L-Methionyl-tRNA (Met) + 18 L-Phenylalanyl-tRNA(Phe) + 13 L-Prolyl-tRNA(Pro) + 16 L-Seryl-tRNA(Ser) + 23 L-Threonyl-tRNA(Thr) + 7 L-Tryptophanyl-tRNA(Trp) + 32 L-Valyl-tRNA(Val) + 28 L-Aspartyl-tRNA(Asp) + 20 L-Glutamyl-tRNA(Glu) -> 1354 H+ + 1354 Phosphate + 677 ADP + 677 GDP + 7 tRNA(Tyr) + 21 tRNA(Ala) + 18 tRNA(Arg) + 12 tRNA(Asn) + 2 tRNA(Cys) + 14 tRNA(Gln) + 28 tRNA(Gly) + 14 tRNA(His) + 23 tRNA(Ile) + 16 tRNA(Leu) + 22 tRNA(Lys) + 4 tRNA(Met) + 18 tRNA(Phe) + 13 tRNA(Pro) + 16 tRNA(Ser) + 23 tRNA(Thr) + 7 tRNA(Trp) + 32 tRNA(Val) + 28 tRNA(Asp) + 20 tRNA (Glu) + PAS_chr2-1_0749_peptide  (cytoplasm)

15606. r_PAS_chr2-1_0751_peptide_translation
   262 H2O + 131 ATP + 131 GTP + 4 L-Tyrosyl-tRNA(Tyr) + 7 L-Alanyl-tRNA(Ala) + 4 L-Arginyl-tRNA(Arg) + 5 L-Asparaginyl-tRNA(Asn) + 4 Glycyl-tRNA(Gly) + L-Histidyl-tRNA(His) + 6 L-Isoleucyl-tRNA(Ile) + 3 L-Leucyl-tRNA(Leu) + 4 L-Lysine-tRNA (Lys) + 3 L-Methionyl-tRNA (Met) + 4 L-Phenylalanyl-tRNA(Phe) + 5 L-Prolyl-tRNA(Pro) + 2 L-Seryl-tRNA(Ser) + 3 L-Threonyl-tRNA(Thr) + L-Tryptophanyl-tRNA(Trp) + 4 L-Valyl-tRNA(Val) + 3 L-Aspartyl-tRNA(Asp) + 2 L-Glutamyl-tRNA(Glu) -> 262 H+ + 262 Phosphate + 131 ADP + 131 GDP + 4 tRNA(Tyr) + 7 tRNA(Ala) + 4 tRNA(Arg) + 5 tRNA(Asn) + 4 tRNA(Gly) + tRNA(His) + 6 tRNA(Ile) + 3 tRNA(Leu) + 4 tRNA(Lys) + 3 tRNA(Met) + 4 tRNA(Phe) + 5 tRNA(Pro) + 2 tRNA(Ser) + 3 tRNA(Thr) + tRNA(Trp) + 4 tRNA(Val) + 3 tRNA(Asp) + 2 tRNA (Glu) + PAS_chr2-1_0751_peptide  (cytoplasm)

15607. r_PAS_chr2-1_0752_peptide_translation
   2362 H2O + 1181 ATP + 1181 GTP + 27 L-Tyrosyl-tRNA(Tyr) + 33 L-Alanyl-tRNA(Ala) + 32 L-Arginyl-tRNA(Arg) + 30 L-Asparaginyl-tRNA(Asn) + 10 L-Cysteinyl-tRNA(Cys) + 17 L-Glutaminyl-tRNA(Gln) + 36 Glycyl-tRNA(Gly) + 13 L-Histidyl-tRNA(His) + 38 L-Isoleucyl-tRNA(Ile) + 62 L-Leucyl-tRNA(Leu) + 35 L-Lysine-tRNA (Lys) + 9 L-Methionyl-tRNA (Met) + 27 L-Phenylalanyl-tRNA(Phe) + 22 L-Prolyl-tRNA(Pro) + 63 L-Seryl-tRNA(Ser) + 22 L-Threonyl-tRNA(Thr) + 5 L-Tryptophanyl-tRNA(Trp) + 32 L-Valyl-tRNA(Val) + 29 L-Aspartyl-tRNA(Asp) + 48 L-Glutamyl-tRNA(Glu) -> 2362 H+ + 2362 Phosphate + 1181 ADP + 1181 GDP + 27 tRNA(Tyr) + 33 tRNA(Ala) + 32 tRNA(Arg) + 30 tRNA(Asn) + 10 tRNA(Cys) + 17 tRNA(Gln) + 36 tRNA(Gly) + 13 tRNA(His) + 38 tRNA(Ile) + 62 tRNA(Leu) + 35 tRNA(Lys) + 9 tRNA(Met) + 27 tRNA(Phe) + 22 tRNA(Pro) + 63 tRNA(Ser) + 22 tRNA(Thr) + 5 tRNA(Trp) + 32 tRNA(Val) + 29 tRNA(Asp) + 48 tRNA (Glu) + PAS_chr2-1_0752_peptide  (cytoplasm)

15608. r_PAS_chr2-1_0753_peptide_translation
   2142 H2O + 1071 ATP + 1071 GTP + 30 L-Tyrosyl-tRNA(Tyr) + 24 L-Alanyl-tRNA(Ala) + 23 L-Arginyl-tRNA(Arg) + 29 L-Asparaginyl-tRNA(Asn) + 3 L-Cysteinyl-tRNA(Cys) + 16 L-Glutaminyl-tRNA(Gln) + 32 Glycyl-tRNA(Gly) + 19 L-Histidyl-tRNA(His) + 26 L-Isoleucyl-tRNA(Ile) + 50 L-Leucyl-tRNA(Leu) + 36 L-Lysine-tRNA (Lys) + 12 L-Methionyl-tRNA (Met) + 30 L-Phenylalanyl-tRNA(Phe) + 20 L-Prolyl-tRNA(Pro) + 34 L-Seryl-tRNA(Ser) + 35 L-Threonyl-tRNA(Thr) + 13 L-Tryptophanyl-tRNA(Trp) + 39 L-Valyl-tRNA(Val) + 33 L-Aspartyl-tRNA(Asp) + 31 L-Glutamyl-tRNA(Glu) -> 2142 H+ + 2142 Phosphate + 1071 ADP + 1071 GDP + 30 tRNA(Tyr) + 24 tRNA(Ala) + 23 tRNA(Arg) + 29 tRNA(Asn) + 3 tRNA(Cys) + 16 tRNA(Gln) + 32 tRNA(Gly) + 19 tRNA(His) + 26 tRNA(Ile) + 50 tRNA(Leu) + 36 tRNA(Lys) + 12 tRNA(Met) + 30 tRNA(Phe) + 20 tRNA(Pro) + 34 tRNA(Ser) + 35 tRNA(Thr) + 13 tRNA(Trp) + 39 tRNA(Val) + 33 tRNA(Asp) + 31 tRNA (Glu) + PAS_chr2-1_0753_peptide  (cytoplasm)

15609. r_PAS_chr2-1_0756_peptide_translation
   5778 H2O + 2889 ATP + 2889 GTP + 59 L-Tyrosyl-tRNA(Tyr) + 87 L-Alanyl-tRNA(Ala) + 84 L-Arginyl-tRNA(Arg) + 75 L-Asparaginyl-tRNA(Asn) + 24 L-Cysteinyl-tRNA(Cys) + 44 L-Glutaminyl-tRNA(Gln) + 73 Glycyl-tRNA(Gly) + 21 L-Histidyl-tRNA(His) + 97 L-Isoleucyl-tRNA(Ile) + 137 L-Leucyl-tRNA(Leu) + 87 L-Lysine-tRNA (Lys) + 29 L-Methionyl-tRNA (Met) + 77 L-Phenylalanyl-tRNA(Phe) + 55 L-Prolyl-tRNA(Pro) + 111 L-Seryl-tRNA(Ser) + 92 L-Threonyl-tRNA(Thr) + 16 L-Tryptophanyl-tRNA(Trp) + 107 L-Valyl-tRNA(Val) + 79 L-Aspartyl-tRNA(Asp) + 90 L-Glutamyl-tRNA(Glu) -> 5778 H+ + 5778 Phosphate + 2889 ADP + 2889 GDP + 59 tRNA(Tyr) + 87 tRNA(Ala) + 84 tRNA(Arg) + 75 tRNA(Asn) + 24 tRNA(Cys) + 44 tRNA(Gln) + 73 tRNA(Gly) + 21 tRNA(His) + 97 tRNA(Ile) + 137 tRNA(Leu) + 87 tRNA(Lys) + 29 tRNA(Met) + 77 tRNA(Phe) + 55 tRNA(Pro) + 111 tRNA(Ser) + 92 tRNA(Thr) + 16 tRNA(Trp) + 107 tRNA(Val) + 79 tRNA(Asp) + 90 tRNA (Glu) + PAS_chr2-1_0756_peptide  (cytoplasm)

15610. r_PAS_chr2-1_0759_peptide_translation
   1806 H2O + 903 ATP + 903 GTP + 14 L-Tyrosyl-tRNA(Tyr) + 20 L-Alanyl-tRNA(Ala) + 12 L-Arginyl-tRNA(Arg) + 20 L-Asparaginyl-tRNA(Asn) + 11 L-Cysteinyl-tRNA(Cys) + 19 L-Glutaminyl-tRNA(Gln) + 18 Glycyl-tRNA(Gly) + 10 L-Histidyl-tRNA(His) + 32 L-Isoleucyl-tRNA(Ile) + 68 L-Leucyl-tRNA(Leu) + 33 L-Lysine-tRNA (Lys) + 13 L-Methionyl-tRNA (Met) + 30 L-Phenylalanyl-tRNA(Phe) + 20 L-Prolyl-tRNA(Pro) + 35 L-Seryl-tRNA(Ser) + 19 L-Threonyl-tRNA(Thr) + 7 L-Tryptophanyl-tRNA(Trp) + 29 L-Valyl-tRNA(Val) + 23 L-Aspartyl-tRNA(Asp) + 18 L-Glutamyl-tRNA(Glu) -> 1806 H+ + 1806 Phosphate + 903 ADP + 903 GDP + 14 tRNA(Tyr) + 20 tRNA(Ala) + 12 tRNA(Arg) + 20 tRNA(Asn) + 11 tRNA(Cys) + 19 tRNA(Gln) + 18 tRNA(Gly) + 10 tRNA(His) + 32 tRNA(Ile) + 68 tRNA(Leu) + 33 tRNA(Lys) + 13 tRNA(Met) + 30 tRNA(Phe) + 20 tRNA(Pro) + 35 tRNA(Ser) + 19 tRNA(Thr) + 7 tRNA(Trp) + 29 tRNA(Val) + 23 tRNA(Asp) + 18 tRNA (Glu) + PAS_chr2-1_0759_peptide  (cytoplasm)

15611. r_PAS_chr2-1_0760_peptide_translation
   946 H2O + 473 ATP + 473 GTP + 7 L-Tyrosyl-tRNA(Tyr) + 15 L-Alanyl-tRNA(Ala) + 16 L-Arginyl-tRNA(Arg) + 9 L-Asparaginyl-tRNA(Asn) + 3 L-Cysteinyl-tRNA(Cys) + 11 L-Glutaminyl-tRNA(Gln) + 11 Glycyl-tRNA(Gly) + L-Histidyl-tRNA(His) + 15 L-Isoleucyl-tRNA(Ile) + 23 L-Leucyl-tRNA(Leu) + 13 L-Lysine-tRNA (Lys) + 8 L-Methionyl-tRNA (Met) + 11 L-Phenylalanyl-tRNA(Phe) + 14 L-Prolyl-tRNA(Pro) + 16 L-Seryl-tRNA(Ser) + 13 L-Threonyl-tRNA(Thr) + 2 L-Tryptophanyl-tRNA(Trp) + 15 L-Valyl-tRNA(Val) + 11 L-Aspartyl-tRNA(Asp) + 22 L-Glutamyl-tRNA(Glu) -> 946 H+ + 946 Phosphate + 473 ADP + 473 GDP + 7 tRNA(Tyr) + 15 tRNA(Ala) + 16 tRNA(Arg) + 9 tRNA(Asn) + 3 tRNA(Cys) + 11 tRNA(Gln) + 11 tRNA(Gly) + tRNA(His) + 15 tRNA(Ile) + 23 tRNA(Leu) + 13 tRNA(Lys) + 8 tRNA(Met) + 11 tRNA(Phe) + 14 tRNA(Pro) + 16 tRNA(Ser) + 13 tRNA(Thr) + 2 tRNA(Trp) + 15 tRNA(Val) + 11 tRNA(Asp) + 22 tRNA (Glu) + PAS_chr2-1_0760_peptide  (cytoplasm)

15612. r_PAS_chr2-1_0763_peptide_translation
   1182 H2O + 591 ATP + 591 GTP + 12 L-Tyrosyl-tRNA(Tyr) + 16 L-Alanyl-tRNA(Ala) + 16 L-Arginyl-tRNA(Arg) + 13 L-Asparaginyl-tRNA(Asn) + 2 L-Cysteinyl-tRNA(Cys) + 11 L-Glutaminyl-tRNA(Gln) + 27 Glycyl-tRNA(Gly) + 7 L-Histidyl-tRNA(His) + 15 L-Isoleucyl-tRNA(Ile) + 29 L-Leucyl-tRNA(Leu) + 16 L-Lysine-tRNA (Lys) + 12 L-Methionyl-tRNA (Met) + 16 L-Phenylalanyl-tRNA(Phe) + 8 L-Prolyl-tRNA(Pro) + 19 L-Seryl-tRNA(Ser) + 20 L-Threonyl-tRNA(Thr) + L-Tryptophanyl-tRNA(Trp) + 22 L-Valyl-tRNA(Val) + 20 L-Aspartyl-tRNA(Asp) + 13 L-Glutamyl-tRNA(Glu) -> 1182 H+ + 1182 Phosphate + 591 ADP + 591 GDP + 12 tRNA(Tyr) + 16 tRNA(Ala) + 16 tRNA(Arg) + 13 tRNA(Asn) + 2 tRNA(Cys) + 11 tRNA(Gln) + 27 tRNA(Gly) + 7 tRNA(His) + 15 tRNA(Ile) + 29 tRNA(Leu) + 16 tRNA(Lys) + 12 tRNA(Met) + 16 tRNA(Phe) + 8 tRNA(Pro) + 19 tRNA(Ser) + 20 tRNA(Thr) + tRNA(Trp) + 22 tRNA(Val) + 20 tRNA(Asp) + 13 tRNA (Glu) + PAS_chr2-1_0763_peptide  (cytoplasm)

15613. r_PAS_chr2-1_0767_peptide_translation
   2678 H2O + 1339 ATP + 1339 GTP + 27 L-Tyrosyl-tRNA(Tyr) + 48 L-Alanyl-tRNA(Ala) + 33 L-Arginyl-tRNA(Arg) + 25 L-Asparaginyl-tRNA(Asn) + 4 L-Cysteinyl-tRNA(Cys) + 10 L-Glutaminyl-tRNA(Gln) + 57 Glycyl-tRNA(Gly) + 16 L-Histidyl-tRNA(His) + 43 L-Isoleucyl-tRNA(Ile) + 57 L-Leucyl-tRNA(Leu) + 39 L-Lysine-tRNA (Lys) + 5 L-Methionyl-tRNA (Met) + 25 L-Phenylalanyl-tRNA(Phe) + 40 L-Prolyl-tRNA(Pro) + 43 L-Seryl-tRNA(Ser) + 41 L-Threonyl-tRNA(Thr) + 14 L-Tryptophanyl-tRNA(Trp) + 57 L-Valyl-tRNA(Val) + 42 L-Aspartyl-tRNA(Asp) + 43 L-Glutamyl-tRNA(Glu) -> 2678 H+ + 2678 Phosphate + 1339 ADP + 1339 GDP + 27 tRNA(Tyr) + 48 tRNA(Ala) + 33 tRNA(Arg) + 25 tRNA(Asn) + 4 tRNA(Cys) + 10 tRNA(Gln) + 57 tRNA(Gly) + 16 tRNA(His) + 43 tRNA(Ile) + 57 tRNA(Leu) + 39 tRNA(Lys) + 5 tRNA(Met) + 25 tRNA(Phe) + 40 tRNA(Pro) + 43 tRNA(Ser) + 41 tRNA(Thr) + 14 tRNA(Trp) + 57 tRNA(Val) + 42 tRNA(Asp) + 43 tRNA (Glu) + PAS_chr2-1_0767_peptide  (cytoplasm)

15614. r_PAS_chr2-1_0769_peptide_translation
   2026 H2O + 1013 ATP + 1013 GTP + 16 L-Tyrosyl-tRNA(Tyr) + 42 L-Alanyl-tRNA(Ala) + 23 L-Arginyl-tRNA(Arg) + 28 L-Asparaginyl-tRNA(Asn) + 5 L-Cysteinyl-tRNA(Cys) + 17 L-Glutaminyl-tRNA(Gln) + 35 Glycyl-tRNA(Gly) + 12 L-Histidyl-tRNA(His) + 43 L-Isoleucyl-tRNA(Ile) + 35 L-Leucyl-tRNA(Leu) + 31 L-Lysine-tRNA (Lys) + 17 L-Methionyl-tRNA (Met) + 13 L-Phenylalanyl-tRNA(Phe) + 20 L-Prolyl-tRNA(Pro) + 33 L-Seryl-tRNA(Ser) + 29 L-Threonyl-tRNA(Thr) + 3 L-Tryptophanyl-tRNA(Trp) + 44 L-Valyl-tRNA(Val) + 28 L-Aspartyl-tRNA(Asp) + 32 L-Glutamyl-tRNA(Glu) -> 2026 H+ + 2026 Phosphate + 1013 ADP + 1013 GDP + 16 tRNA(Tyr) + 42 tRNA(Ala) + 23 tRNA(Arg) + 28 tRNA(Asn) + 5 tRNA(Cys) + 17 tRNA(Gln) + 35 tRNA(Gly) + 12 tRNA(His) + 43 tRNA(Ile) + 35 tRNA(Leu) + 31 tRNA(Lys) + 17 tRNA(Met) + 13 tRNA(Phe) + 20 tRNA(Pro) + 33 tRNA(Ser) + 29 tRNA(Thr) + 3 tRNA(Trp) + 44 tRNA(Val) + 28 tRNA(Asp) + 32 tRNA (Glu) + PAS_chr2-1_0769_peptide  (cytoplasm)

15615. r_PAS_chr2-1_0770_peptide_translation
   1942 H2O + 971 ATP + 971 GTP + 12 L-Tyrosyl-tRNA(Tyr) + 23 L-Alanyl-tRNA(Ala) + 28 L-Arginyl-tRNA(Arg) + 18 L-Asparaginyl-tRNA(Asn) + 7 L-Cysteinyl-tRNA(Cys) + 22 L-Glutaminyl-tRNA(Gln) + 25 Glycyl-tRNA(Gly) + 16 L-Histidyl-tRNA(His) + 42 L-Isoleucyl-tRNA(Ile) + 58 L-Leucyl-tRNA(Leu) + 22 L-Lysine-tRNA (Lys) + 13 L-Methionyl-tRNA (Met) + 17 L-Phenylalanyl-tRNA(Phe) + 22 L-Prolyl-tRNA(Pro) + 30 L-Seryl-tRNA(Ser) + 39 L-Threonyl-tRNA(Thr) + 3 L-Tryptophanyl-tRNA(Trp) + 32 L-Valyl-tRNA(Val) + 33 L-Aspartyl-tRNA(Asp) + 23 L-Glutamyl-tRNA(Glu) -> 1942 H+ + 1942 Phosphate + 971 ADP + 971 GDP + 12 tRNA(Tyr) + 23 tRNA(Ala) + 28 tRNA(Arg) + 18 tRNA(Asn) + 7 tRNA(Cys) + 22 tRNA(Gln) + 25 tRNA(Gly) + 16 tRNA(His) + 42 tRNA(Ile) + 58 tRNA(Leu) + 22 tRNA(Lys) + 13 tRNA(Met) + 17 tRNA(Phe) + 22 tRNA(Pro) + 30 tRNA(Ser) + 39 tRNA(Thr) + 3 tRNA(Trp) + 32 tRNA(Val) + 33 tRNA(Asp) + 23 tRNA (Glu) + PAS_chr2-1_0770_peptide  (cytoplasm)

15616. r_PAS_chr2-1_0771_peptide_translation
   2394 H2O + 1197 ATP + 1197 GTP + 25 L-Tyrosyl-tRNA(Tyr) + 42 L-Alanyl-tRNA(Ala) + 29 L-Arginyl-tRNA(Arg) + 25 L-Asparaginyl-tRNA(Asn) + 6 L-Cysteinyl-tRNA(Cys) + 18 L-Glutaminyl-tRNA(Gln) + 39 Glycyl-tRNA(Gly) + 14 L-Histidyl-tRNA(His) + 43 L-Isoleucyl-tRNA(Ile) + 49 L-Leucyl-tRNA(Leu) + 36 L-Lysine-tRNA (Lys) + 15 L-Methionyl-tRNA (Met) + 29 L-Phenylalanyl-tRNA(Phe) + 26 L-Prolyl-tRNA(Pro) + 51 L-Seryl-tRNA(Ser) + 40 L-Threonyl-tRNA(Thr) + 9 L-Tryptophanyl-tRNA(Trp) + 30 L-Valyl-tRNA(Val) + 35 L-Aspartyl-tRNA(Asp) + 37 L-Glutamyl-tRNA(Glu) -> 2394 H+ + 2394 Phosphate + 1197 ADP + 1197 GDP + 25 tRNA(Tyr) + 42 tRNA(Ala) + 29 tRNA(Arg) + 25 tRNA(Asn) + 6 tRNA(Cys) + 18 tRNA(Gln) + 39 tRNA(Gly) + 14 tRNA(His) + 43 tRNA(Ile) + 49 tRNA(Leu) + 36 tRNA(Lys) + 15 tRNA(Met) + 29 tRNA(Phe) + 26 tRNA(Pro) + 51 tRNA(Ser) + 40 tRNA(Thr) + 9 tRNA(Trp) + 30 tRNA(Val) + 35 tRNA(Asp) + 37 tRNA (Glu) + PAS_chr2-1_0771_peptide  (cytoplasm)

15617. r_PAS_chr2-1_0775_peptide_translation
   1438 H2O + 719 ATP + 719 GTP + 19 L-Tyrosyl-tRNA(Tyr) + 18 L-Alanyl-tRNA(Ala) + 17 L-Arginyl-tRNA(Arg) + 23 L-Asparaginyl-tRNA(Asn) + 5 L-Cysteinyl-tRNA(Cys) + 12 L-Glutaminyl-tRNA(Gln) + 19 Glycyl-tRNA(Gly) + 10 L-Histidyl-tRNA(His) + 25 L-Isoleucyl-tRNA(Ile) + 45 L-Leucyl-tRNA(Leu) + 23 L-Lysine-tRNA (Lys) + 7 L-Methionyl-tRNA (Met) + 16 L-Phenylalanyl-tRNA(Phe) + 13 L-Prolyl-tRNA(Pro) + 29 L-Seryl-tRNA(Ser) + 13 L-Threonyl-tRNA(Thr) + 3 L-Tryptophanyl-tRNA(Trp) + 21 L-Valyl-tRNA(Val) + 24 L-Aspartyl-tRNA(Asp) + 17 L-Glutamyl-tRNA(Glu) -> 1438 H+ + 1438 Phosphate + 719 ADP + 719 GDP + 19 tRNA(Tyr) + 18 tRNA(Ala) + 17 tRNA(Arg) + 23 tRNA(Asn) + 5 tRNA(Cys) + 12 tRNA(Gln) + 19 tRNA(Gly) + 10 tRNA(His) + 25 tRNA(Ile) + 45 tRNA(Leu) + 23 tRNA(Lys) + 7 tRNA(Met) + 16 tRNA(Phe) + 13 tRNA(Pro) + 29 tRNA(Ser) + 13 tRNA(Thr) + 3 tRNA(Trp) + 21 tRNA(Val) + 24 tRNA(Asp) + 17 tRNA (Glu) + PAS_chr2-1_0775_peptide  (cytoplasm)

15618. r_PAS_chr2-1_0776_peptide_translation
   3614 H2O + 1807 ATP + 1807 GTP + 27 L-Tyrosyl-tRNA(Tyr) + 71 L-Alanyl-tRNA(Ala) + 29 L-Arginyl-tRNA(Arg) + 54 L-Asparaginyl-tRNA(Asn) + 5 L-Cysteinyl-tRNA(Cys) + 30 L-Glutaminyl-tRNA(Gln) + 77 Glycyl-tRNA(Gly) + 16 L-Histidyl-tRNA(His) + 55 L-Isoleucyl-tRNA(Ile) + 76 L-Leucyl-tRNA(Leu) + 70 L-Lysine-tRNA (Lys) + 15 L-Methionyl-tRNA (Met) + 48 L-Phenylalanyl-tRNA(Phe) + 36 L-Prolyl-tRNA(Pro) + 70 L-Seryl-tRNA(Ser) + 40 L-Threonyl-tRNA(Thr) + 10 L-Tryptophanyl-tRNA(Trp) + 73 L-Valyl-tRNA(Val) + 45 L-Aspartyl-tRNA(Asp) + 56 L-Glutamyl-tRNA(Glu) -> 3614 H+ + 3614 Phosphate + 1807 ADP + 1807 GDP + 27 tRNA(Tyr) + 71 tRNA(Ala) + 29 tRNA(Arg) + 54 tRNA(Asn) + 5 tRNA(Cys) + 30 tRNA(Gln) + 77 tRNA(Gly) + 16 tRNA(His) + 55 tRNA(Ile) + 76 tRNA(Leu) + 70 tRNA(Lys) + 15 tRNA(Met) + 48 tRNA(Phe) + 36 tRNA(Pro) + 70 tRNA(Ser) + 40 tRNA(Thr) + 10 tRNA(Trp) + 73 tRNA(Val) + 45 tRNA(Asp) + 56 tRNA (Glu) + PAS_chr2-1_0776_peptide  (cytoplasm)

15619. r_PAS_chr2-1_0777_peptide_translation
   1438 H2O + 719 ATP + 719 GTP + 18 L-Tyrosyl-tRNA(Tyr) + 13 L-Alanyl-tRNA(Ala) + 24 L-Arginyl-tRNA(Arg) + 24 L-Asparaginyl-tRNA(Asn) + 11 L-Cysteinyl-tRNA(Cys) + 13 L-Glutaminyl-tRNA(Gln) + 23 Glycyl-tRNA(Gly) + 11 L-Histidyl-tRNA(His) + 28 L-Isoleucyl-tRNA(Ile) + 30 L-Leucyl-tRNA(Leu) + 26 L-Lysine-tRNA (Lys) + 7 L-Methionyl-tRNA (Met) + 9 L-Phenylalanyl-tRNA(Phe) + 17 L-Prolyl-tRNA(Pro) + 21 L-Seryl-tRNA(Ser) + 24 L-Threonyl-tRNA(Thr) + 4 L-Tryptophanyl-tRNA(Trp) + 20 L-Valyl-tRNA(Val) + 13 L-Aspartyl-tRNA(Asp) + 23 L-Glutamyl-tRNA(Glu) -> 1438 H+ + 1438 Phosphate + 719 ADP + 719 GDP + 18 tRNA(Tyr) + 13 tRNA(Ala) + 24 tRNA(Arg) + 24 tRNA(Asn) + 11 tRNA(Cys) + 13 tRNA(Gln) + 23 tRNA(Gly) + 11 tRNA(His) + 28 tRNA(Ile) + 30 tRNA(Leu) + 26 tRNA(Lys) + 7 tRNA(Met) + 9 tRNA(Phe) + 17 tRNA(Pro) + 21 tRNA(Ser) + 24 tRNA(Thr) + 4 tRNA(Trp) + 20 tRNA(Val) + 13 tRNA(Asp) + 23 tRNA (Glu) + PAS_chr2-1_0777_peptide  (cytoplasm)

15620. r_PAS_chr2-1_0778_peptide_translation
   3610 H2O + 1805 ATP + 1805 GTP + 46 L-Tyrosyl-tRNA(Tyr) + 35 L-Alanyl-tRNA(Ala) + 39 L-Arginyl-tRNA(Arg) + 45 L-Asparaginyl-tRNA(Asn) + 8 L-Cysteinyl-tRNA(Cys) + 26 L-Glutaminyl-tRNA(Gln) + 51 Glycyl-tRNA(Gly) + 28 L-Histidyl-tRNA(His) + 60 L-Isoleucyl-tRNA(Ile) + 81 L-Leucyl-tRNA(Leu) + 49 L-Lysine-tRNA (Lys) + 17 L-Methionyl-tRNA (Met) + 51 L-Phenylalanyl-tRNA(Phe) + 44 L-Prolyl-tRNA(Pro) + 83 L-Seryl-tRNA(Ser) + 53 L-Threonyl-tRNA(Thr) + 21 L-Tryptophanyl-tRNA(Trp) + 49 L-Valyl-tRNA(Val) + 60 L-Aspartyl-tRNA(Asp) + 56 L-Glutamyl-tRNA(Glu) -> 3610 H+ + 3610 Phosphate + 1805 ADP + 1805 GDP + 46 tRNA(Tyr) + 35 tRNA(Ala) + 39 tRNA(Arg) + 45 tRNA(Asn) + 8 tRNA(Cys) + 26 tRNA(Gln) + 51 tRNA(Gly) + 28 tRNA(His) + 60 tRNA(Ile) + 81 tRNA(Leu) + 49 tRNA(Lys) + 17 tRNA(Met) + 51 tRNA(Phe) + 44 tRNA(Pro) + 83 tRNA(Ser) + 53 tRNA(Thr) + 21 tRNA(Trp) + 49 tRNA(Val) + 60 tRNA(Asp) + 56 tRNA (Glu) + PAS_chr2-1_0778_peptide  (cytoplasm)

15621. r_PAS_chr2-1_0785_peptide_translation
   2810 H2O + 1405 ATP + 1405 GTP + 29 L-Tyrosyl-tRNA(Tyr) + 50 L-Alanyl-tRNA(Ala) + 25 L-Arginyl-tRNA(Arg) + 31 L-Asparaginyl-tRNA(Asn) + 9 L-Cysteinyl-tRNA(Cys) + 28 L-Glutaminyl-tRNA(Gln) + 47 Glycyl-tRNA(Gly) + 14 L-Histidyl-tRNA(His) + 53 L-Isoleucyl-tRNA(Ile) + 66 L-Leucyl-tRNA(Leu) + 61 L-Lysine-tRNA (Lys) + 9 L-Methionyl-tRNA (Met) + 22 L-Phenylalanyl-tRNA(Phe) + 22 L-Prolyl-tRNA(Pro) + 43 L-Seryl-tRNA(Ser) + 45 L-Threonyl-tRNA(Thr) + 10 L-Tryptophanyl-tRNA(Trp) + 56 L-Valyl-tRNA(Val) + 38 L-Aspartyl-tRNA(Asp) + 44 L-Glutamyl-tRNA(Glu) -> 2810 H+ + 2810 Phosphate + 1405 ADP + 1405 GDP + 29 tRNA(Tyr) + 50 tRNA(Ala) + 25 tRNA(Arg) + 31 tRNA(Asn) + 9 tRNA(Cys) + 28 tRNA(Gln) + 47 tRNA(Gly) + 14 tRNA(His) + 53 tRNA(Ile) + 66 tRNA(Leu) + 61 tRNA(Lys) + 9 tRNA(Met) + 22 tRNA(Phe) + 22 tRNA(Pro) + 43 tRNA(Ser) + 45 tRNA(Thr) + 10 tRNA(Trp) + 56 tRNA(Val) + 38 tRNA(Asp) + 44 tRNA (Glu) + PAS_chr2-1_0785_peptide  (cytoplasm)